AGORA2 Escherichia coli P0304816 9: Urea cycle
Organism: Escherichia coli P0304816 9
7 reactions and 11 genes.

1. N-acetylglutamate synthase, EC 2.3.1.1
   Acetyl-CoA + L-glutamate → N-acetyl-L-glutamate(2-) + Coenzyme A + proton  (cytosol)
   Genes: 1116185.3.2959_1.peg
   MetaNetX MNXR30582

2. Acetylornithine deacetylase, reversible, EC 3.5.1.14, 3.5.1.16
   N(2)-acetyl-L-ornithine + Water ⇌ Acetate + Ornithine  (cytosol)
   Genes: 1116185.3.1546.peg or 1116185.3.1928_10.peg or 1116185.3.2781_14.peg or 1116185.3.2782_14.peg or 1116185.3.3566_8.peg
   MetaNetX MNXR30607

3. ornithine carbamoyltransferase, EC 2.1.3.3
   Carbamoyl phosphate + Ornithine ⇌ L-citrulline + proton + hydrogenphosphate  (cytosol)
   Genes: 1116185.3.4579_21.peg
   MetaNetX MNXR51003

4. Ornithine Decarboxylase, EC 4.1.1.17
   proton + Ornithine → Carbon dioxide + Putrescine  (cytosol)
   Genes: ECP03048169_RS16255 or ECP03048169_RS03730
   Rhea 22967; KEGG R00670; MetaNetX MNXR102209

5. Spermidine Synthase, EC 2.5.1.16
   S-Adenosylmethioninamine + Putrescine → 5-Methylthioadenosine + proton + Spermidine  (cytosol)
   Genes: ECP03048169_RS00510
   KEGG R01920; MetaNetX MNXR95860

6. N-acetyl-g-glutamyl-phosphate reductase, EC 1.2.1.38
   2-acetamido-5-oxopentanoate + Nicotinamide adenine dinucleotide phosphate + hydrogenphosphate ⇌ N-acetyl-L-gamma-glutamyl phosphate(3-) + proton + Nicotinamide adenine dinucleotide phosphate - reduced  (cytosol)
   Genes: 1116185.3.4269.peg
   MetaNetX MNXR571

7. L-Glutamate 5-Semialdehyde Dehydratase (Spontaneous)
   L-Glutamate 5-semialdehyde → 1-Pyrroline-5-carboxylate + Water + proton  (cytosol)
   Rhea 28237; KEGG R03314; MetaNetX MNXR99897

Genes: 1116185.3.2959_1.peg, 1116185.3.1546.peg, 1116185.3.1928_10.peg, 1116185.3.2781_14.peg, 1116185.3.2782_14.peg, 1116185.3.3566_8.peg, 1116185.3.4269.peg, 1116185.3.4579_21.peg, ECP03048169_RS16255, ECP03048169_RS03730, ECP03048169_RS00510